ATP-driven transport in an organism or community that the file does not name
Subsystem of GCF_964252575.1 (pascalaldo/bigg_models_data), a genome-scale metabolic model of an organism or community that the file does not name. It holds 12 reactions and 20 genes.
The model file names no subsystems; reactions are grouped by the subsystem or pathway that their identifiers have in BiGG, VMH, KEGG or MetaCyc, so a group may be only a fragment of its pathway.

- L-Arginine [extracellular space] + ATP [cytosol] + H2O [cytosol] => ADP [cytosol] + L-Arginine [cytosol] + H+ [cytosol] + Phosphate [cytosol]. L-arginine transport via ABC system (EC 3.6.3.21), encoded by CLOINNGCF_964252575_07935 or CLOINNGCF_964252575_07940 or CLOINNGCF_964252575_18035 or (CLOINNGCF_964252575_12925 and CLOINNGCF_964252575_12930 and CLOINNGCF_964252575_12935).
- L-Asparagine [extracellular space] + ATP [cytosol] + H2O [cytosol] => ADP [cytosol] + L-Asparagine [cytosol] + H+ [cytosol] + Phosphate [cytosol]. L-asparagine transport via ABC system, encoded by CLOINNGCF_964252575_07935 or CLOINNGCF_964252575_07940 or CLOINNGCF_964252575_18035.
- ATP [cytosol] + Glycine [extracellular space] + H2O [cytosol] => ADP [cytosol] + Glycine [cytosol] + H+ [cytosol] + Phosphate [cytosol]. Glycine transport via ABC system, encoded by CLOINNGCF_964252575_07935 or CLOINNGCF_964252575_07940 or CLOINNGCF_964252575_18035.
- ATP [cytosol] + H2O [cytosol] + L-Lysine [extracellular space] => ADP [cytosol] + H+ [cytosol] + L-Lysine [cytosol] + Phosphate [cytosol]. L-lysine transport via ABC system (EC 3.6.3.21), encoded by CLOINNGCF_964252575_07935 or CLOINNGCF_964252575_07940 or CLOINNGCF_964252575_18035.
- ATP [cytosol] + H2O [cytosol] + Sodium [extracellular space] => ADP [cytosol] + H+ [cytosol] + Sodium [cytosol] + Phosphate [cytosol]. NAabc, encoded by CLOINNGCF_964252575_13815 or CLOINNGCF_964252575_19980.
- ATP [cytosol] + H2O [cytosol] + Nitrate [extracellular space] => ADP [cytosol] + H+ [cytosol] + Nitrate [cytosol] + Phosphate [cytosol]. NO3abc, encoded by CLOINNGCF_964252575_12765 or CLOINNGCF_964252575_21210 or (CLOINNGCF_964252575_10690 and CLOINNGCF_964252575_10695 and CLOINNGCF_964252575_10700).
- ATP [cytosol] + H2O [cytosol] + L-Phenylalanine [extracellular space] => ADP [cytosol] + H+ [cytosol] + L-Phenylalanine [cytosol] + Phosphate [cytosol]. PHEabc, encoded by CLOINNGCF_964252575_07935 or CLOINNGCF_964252575_07940 or CLOINNGCF_964252575_18035.
- ATP [cytosol] + H2O [cytosol] + Phosphonate [extracellular space] => ADP [cytosol] + H+ [cytosol] + Phosphate [cytosol] + Phosphonate [cytosol]. PPATabc, encoded by CLOINNGCF_964252575_06505 or CLOINNGCF_964252575_06520.
- ATP [cytosol] + H2O [cytosol] + L-Serine [extracellular space] => ADP [cytosol] + H+ [cytosol] + Phosphate [cytosol] + L-Serine [cytosol]. L-serine transport via ABC system, encoded by CLOINNGCF_964252575_07935 or CLOINNGCF_964252575_07940 or CLOINNGCF_964252575_18035.
- ATP [cytosol] + H2O [cytosol] + L-Threonine [extracellular space] => ADP [cytosol] + H+ [cytosol] + Phosphate [cytosol] + L-Threonine [cytosol]. L-threonine transport via ABC system, encoded by CLOINNGCF_964252575_07935 or CLOINNGCF_964252575_07940 or CLOINNGCF_964252575_18035 or (CLOINNGCF_964252575_16310 and CLOINNGCF_964252575_16315 and CLOINNGCF_964252575_16320 and CLOINNGCF_964252575_16325 and CLOINNGCF_964252575_16330).
- ATP [cytosol] + H2O [cytosol] + L-Tryptophan [extracellular space] => ADP [cytosol] + H+ [cytosol] + Phosphate [cytosol] + L-Tryptophan [cytosol]. TRPabc, encoded by CLOINNGCF_964252575_07935 or CLOINNGCF_964252575_07940 or CLOINNGCF_964252575_18035.
- ATP [cytosol] + H2O [cytosol] + L-Tyrosine [extracellular space] => ADP [cytosol] + H+ [cytosol] + Phosphate [cytosol] + L-Tyrosine [cytosol]. TYRabc, encoded by CLOINNGCF_964252575_07935 or CLOINNGCF_964252575_07940 or CLOINNGCF_964252575_18035.